38289.55 (emmamglass/Bacterial_Pathogens_GENRE_Database): Glycolysis / Gluconeogenesis
Organism: Corynebacterium jeikeium
29 reactions and 40 genes.
The model file names no subsystems; reactions are grouped by the subsystem or pathway that their identifiers have in BiGG, VMH, KEGG or MetaCyc, so a group may be only a fragment of its pathway.
The model names genes by KEGG entries, such as ret:RHE_CH00460. These are probably homologs, not this organism's own genes.

1. ALCOHOL-DEHYDROG-RXN (rxn38034_c), EC 1.1.1.1, 1.1.1.71
   Ethanol + NAD <-> Acetaldehyde + NADH + H+  (cytosol)
   Genes: ret:RHE_CH00460 or nzo:SAMEA4504057_0298

2. Aldehyde Dehydrogenase, Putative / Antiquitin, Putative (rxn31363_c), EC 1.2.1.3, 1.2.1.4, 1.2.1.5
   H2O + NADP + Acetaldehyde <-> NADPH + Acetate + 2 H+  (cytosol)
   Genes: coa:DR71_399

3. Acetyl-Coa Synthetase (rxn30338_c), EC 6.2.1.1
   ATP + CoA + Acetate -> PPi + AMP + Acetyl-CoA + H+  (cytosol)
   Genes: bly:A2T55_03950

4. DIHYDLIPACETRANS-RXN (rxn38077_c), EC 2.3.1.12
   Acetyl-CoA + Dihydrolipoamide <-> CoA + S-Acetyldihydrolipoamide  (cytosol)
   Genes: vmo:VMUT_1161

5. 2-(alpha-Hydroxyethyl)thiamine diphosphate:lipoamide (rxn34254_c), EC 1.2.4.1
   Lipoamide + 2-Hydroxyethyl-ThPP <-> TPP + S-Acetyldihydrolipoamide  (cytosol)
   Genes: coa:DR71_379

6. pyruvate dehydrogenase E1 component alpha subunit (rxn31361_c), EC 1.2.4.1, 2.2.1.6, 4.1.1.1
   Pyruvate + TPP + H+ -> CO2 + 2-Hydroxyethyl-ThPP  (cytosol)
   Genes: coa:DR71_1918 or coa:DR71_379 or coa:DR71_1919 or coa:DR71_358

7. Phosphoglucomutase (rxn33867_c), EC 5.4.2.2, 5.4.2.5
   Glucose-1-phosphate <-> D-glucose-6-phosphate  (cytosol)
   Genes: salx:SALLE_v1c03860 or coa:DR71_1637

8. Glucose-6-Phosphate Isomerase (rxn34220_c), EC 5.1.3.15, 5.3.1.9
   D-glucose-6-phosphate <-> beta-D-Glucose 6-phosphate  (cytosol)
   Genes: coa:DR71_1551 or sna:Snas_6008 or sniv:SFSGTM_15350

9. Glucose-6-Phosphate Isomerase (rxn33486_c), EC 5.3.1.9
   beta-D-Glucose 6-phosphate <-> D-fructose-6-phosphate  (cytosol)
   Genes: coa:DR71_1551 or sna:Snas_6008 or sniv:SFSGTM_15350

10. Glucokinase (rxn33404_c), EC 2.7.1.1, 2.7.1.2
   ATP + beta-D-Glucose <-> ADP + H+ + beta-D-Glucose 6-phosphate  (cytosol)
   Genes: coa:DR71_314

11. Enzyme N6-(Dihydrolipoyl)Lysine:Nad+ Oxidoreductase; Dihydrolipoyl Dehydrogenase (rxn31329_c), EC 1.8.1.4
   Dihydrolipoamide-E + NAD <-> Enzyme N6-(lipoyl)lysine + NADH + H+  (cytosol)
   Genes: coa:DR71_1332 or tpe:Tpen_1824 or cml:BN424_1370 or kos:KORDIASMS9_03088 or dru:Desru_3401

12. 3-PGK (rxn38257_c), EC 2.7.2.3
   ATP + 3-Phosphoglycerate <-> ADP + 1,3-Bisphospho-D-glycerate  (cytosol)
   Genes: dsd:GD606_04755 or coa:DR71_2192

13. 3-phosphoglyceraldehyde dehydrogenase (rxn38113_c), EC 1.2.1.12, 1.2.1.59
   NAD + Phosphate + Glyceraldehyde3-phosphate <-> NADH + H+ + 1,3-Bisphospho-D-glycerate  (cytosol)
   Genes: coa:DR71_542 or coa:DR71_2191

14. Alpha-D-Glucose-1-Phosphate Phosphohydrolase (rxn15095_c), EC 3.1.3.10
   H2O + Glucose-1-phosphate -> Phosphate + ALPHA-D-GLUCOSE  (cytosol)
   Genes: strr:EKD16_04795

15. Polyphosphate:D-glucose 6-phosphotransferase (rxn15314_c), EC 2.7.1.63
   ALPHA-D-GLUCOSE -> 6-O-phosphonato-alpha-D-glucopyranose  (cytosol)
   Genes: coa:DR71_2100

16. RXN-6182 (rxn38399_c), EC 5.3.1.9
   6-O-phosphonato-alpha-D-glucopyranose <-> 6-O-phosphonato-beta-D-fructofuranose  (cytosol)
   Genes: coa:DR71_1551 or sna:Snas_6008 or sniv:SFSGTM_15350

17. D-fructose 1,6-diphosphatase (rxn30665_c), EC 3.1.3.11
   1,6-di-O-phosphonato-beta-D-fructofuranose + H2O <-> 6-O-phosphonato-beta-D-fructofuranose + Phosphate  (cytosol)
   Genes: coa:DR71_489

18. 6-phosphofructokinase (rxn38004_c), EC 2.7.1.11
   ATP + 6-O-phosphonato-beta-D-fructofuranose <-> ADP + H+ + 1,6-di-O-phosphonato-beta-D-fructofuranose  (cytosol)
   Genes: coa:DR71_1908

19. 1,6-Diphosphofructose aldolase (rxn38097_c), EC 4.1.2.13
   1,6-di-O-phosphonato-beta-D-fructofuranose <-> Glycerone-phosphate + Glyceraldehyde3-phosphate  (cytosol)
   Genes: coa:DR71_876

20. Triosephosphate Isomerase (rxn33035_c), EC 5.3.1.1
   Glyceraldehyde3-phosphate <-> Glycerone-phosphate  (cytosol)
   Genes: coa:DR71_2193 or salr:FQU85_08820

21. ATP:alpha-D-glucose 6-phosphotransferase (rxn38359_c), EC 2.7.1.1, 2.7.1.2
   ATP + ALPHA-D-GLUCOSE <-> ADP + H+ + 6-O-phosphonato-alpha-D-glucopyranose  (cytosol)
   Genes: coa:DR71_314

22. 2-Phospho-D-glycerate 2,3-phosphomutase (rxn35234_c), EC 5.4.2.1, 5.4.2.11, 5.4.2.12
   3-Phosphoglycerate <-> 2-Phospho-D-glycerate  (cytosol)
   Genes: amon:H9L24_17950 or coa:DR71_1351

23. 14-3-2-protein (rxn37953_c), EC 4.2.1.11
   2-Phospho-D-glycerate <-> Phosphoenolpyruvate + H2O  (cytosol)
   Genes: coa:DR71_519 or pfla:Pflav_081640

24. ATP:pyruvate 2-O-phosphotransferase (rxn35242_c), EC 2.7.1.40
   ADP + Phosphoenolpyruvate + H+ <-> ATP + Pyruvate  (cytosol)
   Genes: clw:CLAC_07530 or coa:DR71_997

25. (S)-Lactate:NAD+ oxidoreductase (rxn34240_c), EC 1.1.1.27
   NAD + L-Lactate <-> NADH + Pyruvate + H+  (cytosol)
   Genes: coa:DR71_998

26. Gtp:Oxaloacetate Carboxy-Lyase (Adding Gtp;Phosphoenolpyruvate-Forming) (rxn00305_c), EC 4.1.1.32
   Oxaloacetate + GTP <-> CO2 + GDP + Phosphoenolpyruvate  (cytosol)
   Genes: coa:DR71_951

27. Aldose 1-epimerase (rxn34185_c), EC 5.1.3.3
   D-Glucose <-> beta-D-Glucose  (cytosol)
   Genes: coa:DR71_2039

28. Polyphosphate:D-glucose 6-phosphotransferase (rxn06120_c), EC 2.7.1.63
   beta-D-Glucose -> beta-D-Glucose 6-phosphate  (cytosol)
   Genes: coa:DR71_2100

29. Itp:Oxaloacetate Carboxy-Lyase (Adding Itp; Phosphoenolpyruvate-Forming) (rxn00519_c), EC 4.1.1.32
   Oxaloacetate + ITP -> CO2 + Phosphoenolpyruvate + IDP  (cytosol)
   Genes: coa:DR71_951

Genes: ret:RHE_CH00460, nzo:SAMEA4504057_0298, coa:DR71_519, pfla:Pflav_081640, salx:SALLE_v1c03860, coa:DR71_1637, bly:A2T55_03950, coa:DR71_2193, salr:FQU85_08820, coa:DR71_1918, coa:DR71_379, coa:DR71_1919, coa:DR71_358, coa:DR71_542, coa:DR71_2191, coa:DR71_1332, tpe:Tpen_1824, cml:BN424_1370, kos:KORDIASMS9_03088, dru:Desru_3401, coa:DR71_489, dsd:GD606_04755, coa:DR71_2192, strr:EKD16_04795, amon:H9L24_17950, coa:DR71_1351, clw:CLAC_07530, coa:DR71_997, coa:DR71_876, coa:DR71_2100, coa:DR71_1551, sna:Snas_6008, sniv:SFSGTM_15350, vmo:VMUT_1161, coa:DR71_2039, coa:DR71_998, coa:DR71_399, coa:DR71_314, coa:DR71_1908, coa:DR71_951